Path2Models BMID000000141867: Glycolysis / Gluconeogenesis
Organism: Bacillus amyloliquefaciens (strain ATCC 23350 / DSM 7 / BCRC 11601 / NBRC 15535 / NRRL B-14393)
44 reactions and 51 genes.
The model assigns no subsystems; reactions are grouped by the KEGG pathway of their KEGG reaction, so a group may be only a fragment of its pathway. Arrows are two-way because the pipeline did not curate directions.

- D-fructofuranose 1,6-bisphosphate(4-) <-> D-glyceraldehyde 3-phosphate + glycerone phosphate in the intracellular. D-fructose-1,6-bisphosphate D-glyceraldehyde-3-phosphate-lyase (glycerone-phosphate-forming) (EC 4.1.2.13), encoded by BAMF_3549. KEGG R01068, R01070.
- H(+) + NADH(2-) + 3-phosphonato-D-glyceroyl phosphate(4-) <-> D-glyceraldehyde 3-phosphate + NAD(+) + phosphate in the intracellular. D-glyceraldehyde-3-phosphate:NAD+ oxidoreductase (phosphorylating) (EC 1.2.1.12, 1.2.1.13, 1.2.1.59), encoded by BAMF_2705 or BAMF_3256. KEGG R01061.
- glycerone phosphate <-> D-glyceraldehyde 3-phosphate in the intracellular. D-glyceraldehyde-3-phosphate aldose-ketose-isomerase (EC 5.3.1.1), encoded by BAMF_3254. KEGG R01015.
- H(+) + 3-phosphonato-D-glyceroyl phosphate(4-) + NADPH <-> NADP(+) + D-glyceraldehyde 3-phosphate + phosphate in the intracellular. D-glyceraldehyde-3-phosphate:NADP+ oxidoreductase (phosphorylating) (EC 1.2.1.13, 1.2.1.59), encoded by BAMF_2705 or BAMF_3256. KEGG R01063.
- H2O + NADP(+) + acetaldehyde <-> 2 H(+) + acetate + NADPH in the intracellular. Acetaldehyde:NADP+ oxidoreductase (EC 1.2.1.3, 1.2.1.4, 1.2.1.5), encoded by BAMF_0704 or BAMF_2002 or BAMF_3798. KEGG R00711.
- H2O + acetaldehyde + NAD(+) <-> 2 H(+) + NADH(2-) + acetate in the intracellular. Acetaldehyde:NAD+ oxidoreductase (EC 1.17.1.4, 1.2.1.18, 1.2.1.19, 1.2.1.21, 1.2.1.22, 1.2.1.24, 1.2.1.28, 1.2.1.3, 1.2.1.31, 1.2.1.32, 1.2.1.36, 1.2.1.39, 1.2.1.41, 1.2.1.46, 1.2.1.47, 1.2.1.48, 1.2.1.5, 1.2.1.69, 1.2.1.8, 1.5.1.12), encoded by BAMF_0704 or BAMF_2002 or BAMF_3798. KEGG R00710.
- diphosphate(3-) + AMP + acetyl-CoA(4-) <-> CoA + acetate + ATP in the intracellular. Acetate:CoA ligase (AMP-forming) (EC 6.2.1.1), encoded by BAMF_2748 or BAMF_2768. KEGG R00235.
- CoA + acetate + ATP <-> acetyl-CoA(4-) + ADP + phosphate in the intracellular. Acetate:CoA ligase (ADP-forming) (EC 6.2.1.13), encoded by BAMF_2748 or BAMF_2768. KEGG R00229.
- dihydrolipoylprotein + acetyl-CoA(4-) <-> CoA + [Dihydrolipoyllysine-residue acetyltransferase] S-acetyldihydrolipoyllysine in the intracellular. acetyl-CoA:enzyme N6-(dihydrolipoyl)lysine S-acetyltransferase (EC 2.3.1.12), encoded by BAMF_0783 or BAMF_1535 or BAMF_0781 or BAMF_0782 or BAMF_0784 or BAMF_1533 or BAMF_1534 or BAMF_1536 or BAMF_2303. KEGG R02569.
- H(+) + [Dihydrolipoyllysine-residue acetyltransferase] S-acetyldihydrolipoyllysine + Thiamine diphosphate <-> 2-Hydroxyethyl-ThPP + Enzyme N6-(lipoyl)lysine in the intracellular. R03270 (EC 1.2.4.1), encoded by BAMF_0781 or BAMF_0782 or BAMF_1533 or BAMF_1534 or BAMF_0783 or BAMF_0784 or BAMF_1535 or BAMF_1536 or BAMF_2303. KEGG R03270.
- H(+) + H(+) + pyruvate + Thiamine diphosphate <-> CO(2) + 2-Hydroxyethyl-ThPP in the intracellular. pyruvate:thiamin diphosphate acetaldehydetransferase (decarboxylating) (EC 1.2.4.1, 2.2.1.6, 4.1.1.1), encoded by BAMF_0781 or BAMF_0782 or BAMF_1533 or BAMF_1534 or BAMF_2637 or BAMF_2638 or BAMF_3445 or BAMF_0783 or BAMF_0784 or BAMF_1535 or BAMF_1536 or BAMF_2303. KEGG R00014.
- CO(2) + ADP + phosphoenolpyruvate <-> ATP + oxaloacetate in the intracellular. ATP:oxaloacetate carboxy-lyase (transphosphorylating;phosphoenolpyruvate-forming) (EC 4.1.1.49), encoded by BAMF_2839. KEGG R00341.
- H(+) + oxaloacetate + GTP <-> CO(2) + GDP(2-) + phosphoenolpyruvate in the intracellular. GTP:oxaloacetate carboxy-lyase (adding GTP;phosphoenolpyruvate-forming) (EC 4.1.1.32), encoded by BAMF_2839. KEGG R00431.
- H(+) + CO(2) + reduced ferredoxin + acetyl-CoA(4-) <-> CoA + oxidized ferredoxin + pyruvate in the intracellular. pyruvate:ferredoxin 2-oxidoreductase (CoA-acetylating) (EC 1.2.7.-, 1.2.7.1), encoded by BAMF_0781 or BAMF_0782 or BAMF_0783 or BAMF_0784 or BAMF_1533 or BAMF_1534 or BAMF_1535 or BAMF_1536 or BAMF_2303. KEGG R01196.
- H(+) + NADH(2-) + pyruvate <-> (S)-lactate + NAD(+) in the intracellular. (S)-Lactate:NAD+ oxidoreductase (EC 1.1.1.27), encoded by BAMF_0277. KEGG R00703.
- H(+) + NADH(2-) + acetaldehyde <-> ethanol + NAD(+) in the intracellular. ethanol:NAD+ oxidoreductase (EC 1.1.1.1, 1.1.1.6, 1.1.1.71, 1.1.1.78), encoded by BAMF_0303 or BAMF_0490 or BAMF_1848. KEGG R00754.
- H(+) + NADPH + acetaldehyde <-> ethanol + NADP(+) in the intracellular. Ethanol:NADP+ oxidoreductase (EC 1.1.1.1, 1.1.1.184, 1.1.1.191, 1.1.1.2, 1.1.1.21, 1.1.1.215, 1.1.1.263, 1.1.1.265, 1.1.1.283, 1.1.1.71, 1.1.1.72, 1.1.1.79, 1.1.1.91), encoded by BAMF_0303 or BAMF_0490 or BAMF_1848. KEGG R00746.
- 2 H(+) + 2 ferrocytochrome c + acetaldehyde <-> 2 ferricytochrome c + ethanol in the intracellular. ethanol:cytochrome c oxidoreductase (EC 1.1.2.8), encoded by BAMF_0303 or BAMF_0490 or BAMF_1848. KEGG R05198.
- 2 H(+) + 2 a reduced cytochrome cL + acetaldehyde <-> ethanol + 2 Cytochrome cL in the intracellular. ethanol:cytochrome c oxidoreductase (EC 1.1.2.7), encoded by BAMF_0303 or BAMF_0490 or BAMF_1848. KEGG R09127.
- H(+) + NADH(2-) + Enzyme N6-(lipoyl)lysine <-> dihydrolipoylprotein + NAD(+) in the intracellular. enzyme N6-(dihydrolipoyl)lysine:NAD+ oxidoreductase (EC 1.8.1.4), encoded by BAMF_0784 or BAMF_1536 or BAMF_2303 or BAMF_2008 or BAMF_2009 or BAMF_2300 or BAMF_2301 or BAMF_2302 or BAMF_0781 or BAMF_0782 or BAMF_0783 or BAMF_1533 or BAMF_1534 or BAMF_1535. KEGG R07618.
- pyruvate + ATP <-> H(+) + ADP + phosphoenolpyruvate in the intracellular. ATP:pyruvate 2-O-phosphotransferase (EC 2.7.1.40), encoded by BAMF_2721 or BAMF_2174 or BAMF_1831 or BAMF_3358. KEGG R00200.
- H2O + phosphoenolpyruvate <-> 2-phospho-D-glycerate in the intracellular. 2-phospho-D-glycerate hydro-lyase (phosphoenolpyruvate-forming) (EC 4.2.1.11), encoded by BAMF_3252. KEGG R00658.
- 3-phospho-D-glycerate <-> 2-phospho-D-glycerate in the intracellular. 2-Phospho-D-glycerate 2,3-phosphomutase (EC 5.4.2.1, 5.4.2.4), encoded by BAMF_3253. KEGG R01518.
- H(+) + CO(2) + phosphoenolpyruvate + IDP <-> ITP(3-) + oxaloacetate in the intracellular. ITP:oxaloacetate carboxy-lyase (adding ITP; phosphoenolpyruvate-forming) (EC 4.1.1.32, 4.1.1.49), encoded by BAMF_2839. KEGG R00726.
- H(+) + D-fructofuranose 1,6-bisphosphate(4-) + ADP <-> ATP + beta-D-fructofuranose 6-phosphate(2-) in the intracellular. ATP:D-fructose-6-phosphate 1-phosphotransferase (EC 2.7.1.11), encoded by BAMF_2722 or BAMF_3546 or BAMF_3825. KEGG R00756, R04779.
- H2O + D-fructofuranose 1,6-bisphosphate(4-) <-> beta-D-fructofuranose 6-phosphate(2-) + phosphate in the intracellular. D-Fructose-1,6-bisphosphate 1-phosphohydrolase (EC 3.1.3.11), encoded by BAMF_3546 or BAMF_3825 or BAMF_2722. KEGG R00762, R04780.
- beta-D-fructofuranose 6-phosphate(2-) <-> alpha-D-glucose 6-phosphate(2-) in the intracellular. alpha-D-Glucose 6-phosphate ketol-isomerase (EC 5.3.1.9), encoded by BAMF_2935. KEGG R02740.
- 2 H(+) + alpha-D-glucose 6-phosphate(2-) + Protein histidine <-> D-glucopyranose + Protein N(pi)-phospho-L-histidine in the intracellular. Protein-N(pai)-phosphohistidine:sugar N(pai)-phosphotransferase (EC 2.7.1.69), encoded by BAMF_2123. KEGG R02738.
- 2 H(+) + arbutin 6-phosphate + Protein histidine <-> hydroquinone O-beta-D-glucopyranoside + Protein N(pi)-phospho-L-histidine in the intracellular. Protein-N(pai)-phosphohistidine:sugar N(pai)-phosphotransferase (EC 2.7.1.69), encoded by BAMF_0789 or BAMF_2123. KEGG R05132.
- 2 H(+) + salicin-6-phosphate + Protein histidine <-> salicin + Protein N(pi)-phospho-L-histidine in the intracellular. Protein-N(pai)-phosphohistidine:sugar N(pai)-phosphotransferase (EC 2.7.1.69), encoded by BAMF_2123. KEGG R04394.
- alpha-D-glucose 6-phosphate(2-) <-> alpha-D-glucose 1-phosphate(2-) in the intracellular. alpha-D-Glucose 1-phosphate 1,6-phosphomutase (EC 5.4.2.10, 5.4.2.2, 5.4.2.5, 5.4.2.6, 5.4.2.8), encoded by BAMF_1027. KEGG R00959.
- alpha-D-glucose 6-phosphate(2-) <-> beta-D-glucose 6-phosphate(2-) in the intracellular. alpha-D-Glucose 6-phosphate ketol-isomerase (EC 5.1.3.15, 5.3.1.9), encoded by BAMF_2935. KEGG R02739.
- beta-D-fructofuranose 6-phosphate(2-) <-> beta-D-glucose 6-phosphate(2-) in the intracellular. D-glucose-6-phosphate aldose-ketose-isomerase (EC 5.3.1.9), encoded by BAMF_2935. KEGG R00771, R03321.
- H(+) + beta-D-glucose 6-phosphate(2-) + ADP <-> beta-D-glucose + ATP in the intracellular. ATP:beta-D-glucose 6-phosphotransferase (EC 2.7.1.1, 2.7.1.2), encoded by BAMF_2386. KEGG R01600.
- beta-D-glucose + an oligophosphate <-> an oligophosphate + beta-D-glucose 6-phosphate(2-) in the intracellular. Polyphosphate:D-glucose 6-phosphotransferase (EC 2.7.1.63), encoded by BAMF_2386. KEGG R02187.
- an oligophosphate + alpha-D-glucose <-> an oligophosphate + alpha-D-glucose 6-phosphate(2-) in the intracellular. Polyphosphate:D-glucose 6-phosphotransferase (EC 2.7.1.63), encoded by BAMF_2386. KEGG R02189.
- H(+) + alpha-D-glucose 6-phosphate(2-) + ADP <-> ATP + alpha-D-glucose in the intracellular. ATP:alpha-D-glucose 6-phosphotransferase (EC 2.7.1.1, 2.7.1.2), encoded by BAMF_2386. KEGG R01786.
- H2O + alpha-D-glucose 6-phosphate(2-) <-> phosphate + alpha-D-glucose in the intracellular. alpha-D-Glucose 6-phosphate phosphohydrolase (EC 3.1.3.9), encoded by BAMF_2386. KEGG R01788.
- H(+) + AMP + alpha-D-glucose 6-phosphate(2-) <-> ADP + alpha-D-glucose in the intracellular. ADP:D-glucose 6-phosphotransferase (EC 2.7.1.147), encoded by BAMF_2386. KEGG R09085.
- H2O + arbutin 6-phosphate <-> hydroquinone + beta-D-glucose 6-phosphate(2-) in the intracellular. Arbutin 6-phosphate glucohydrolase (EC 3.2.1.86), encoded by BAMF_0306 or BAMF_2032 or BAMF_3687 or BAMF_3702 or BAMF_3748. KEGG R05133.
- H2O + salicin-6-phosphate <-> salicyl alcohol + beta-D-glucose 6-phosphate(2-) in the intracellular. Salicin 6-phosphate glucohydrolase (EC 3.2.1.86), encoded by BAMF_0306 or BAMF_2032 or BAMF_3687 or BAMF_3702 or BAMF_3748. KEGG R05134.
- H(+) + AMP + beta-D-glucose 6-phosphate(2-) <-> beta-D-glucose + ADP in the intracellular. ADP:D-glucose 6-phosphotransferase (EC 2.7.1.147), encoded by BAMF_2386. KEGG R09086.
- H(+) + AMP + D-fructofuranose 1,6-bisphosphate(4-) <-> ADP + beta-D-fructofuranose 6-phosphate(2-) in the intracellular. ADP:D-fructose-6-phosphate 1-phosphotransferase (EC 2.7.1.146), encoded by BAMF_2722 or BAMF_3546 or BAMF_3825. KEGG R05805, R09084.
- 3-phosphonato-D-glyceroyl phosphate(4-) + ADP <-> 3-phospho-D-glycerate + ATP in the intracellular. ATP:3-phospho-D-glycerate 1-phosphotransferase (EC 2.7.2.3), encoded by BAMF_3255. KEGG R01512.